De Novo Triacylglycerol Biosynthesis TG(20:0/18:4(6Z,9Z,12Z,15Z)/18:1(11Z)) (SMP0169259)

Organism: Rattus norvegicus
Category: Metabolite Pathway / Metabolic
Propagated by homology from SMP0019368

Summary
A triglyceride (TG, triacylglycerol, TAG, or triacylglyceride) is an ester derived from glycerol and three fatty acids. Triglycerides are the main constituents of body fat in humans and other animals, as well as vegetable fat. They are also present in the blood to enable the bidirectional transference of adipose fat and blood glucose from the liver, and are a major component of human skin oils. (Wikipedia) De novo biosynthesis of triglycerides is also known as the phosphatidic acid pathway, and it is mainly associated with the liver and adipose tissue. All membrane-localized enzymes are coloured dark green in the image. First, dihydroxyacetone phosphate (or glycerone phosphate) from glycolysis is used by the cytosolic enzyme glycerol-3-phosphate dehydrogenase [NAD(+)] to synthesize sn-glycerol 3-phosphate. Second, the mitochondrial outer membrane enzyme glycerol-3-phosphate acyltransferase esterifies an acyl-group to the sn-1 position of sn-glycerol 3-phosphate to form 1-acyl-sn-glycerol 3-phosphate (lysophosphatidic acid or LPA). The next three steps are localized to the endoplasmic reticulum membrane. The enzyme 1-acyl-sn-glycerol-3-phosphate acyltransferase converts LPA into phosphatidic acid (1,2-diacyl-sn-glycerol 3-phosphate) by esterifying an acyl-group to the sn-2 position of the glycerol backbone. Next, magnesium-dependent phosphatidate phosphatase catalyzes the conversion of phosphatidic acid into diacylglycerol. Last, the enzyme diacylglycerol O-acyltransferase synthesizes triacylglycerol from diacylglycerol and a fatty acyl-CoA.

Reactions among these elements
1. Dihydroxyacetone phosphate + NADH => Glycerol 3-phosphate + NAD; catalyst: Glycerol-3-phosphate dehydrogenase [NAD(+)], cytoplasmic
2. Eicosanoyl-CoA + Glycerol 3-phosphate => Coenzyme A + LysoPA(20:0/0:0); catalyst: Glycerol-3-phosphate acyltransferase (Gpat2)
3. LysoPA(20:0/0:0) + Stearidonoyl-CoA => Coenzyme A + PA(20:0/18:4(6Z,9Z,12Z,15Z)); catalyst: 1-Acyl-sn-glycerol-3-phosphate acyltransferase
4. PA(20:0/18:4(6Z,9Z,12Z,15Z)) + Water => DG(20:0/18:4(6Z,9Z,12Z,15Z)/0:0) + Phosphate; catalyst: Phosphatidate phosphatase
5. DG(20:0/18:4(6Z,9Z,12Z,15Z)/0:0) + cis-Vaccenoyl-CoA => TG(20:0/18:4(6Z,9Z,12Z,15Z)/18:1(11Z)) + Coenzyme A; catalyst: Diacylglycerol O-acyltransferase

Proteins
Glycerol-3-phosphate dehydrogenase [NAD(+)], cytoplasmic (Gpd1, Q5I0F4)

Metabolites
cis-Vaccenoyl-CoA; Coenzyme A; DG(20:0/18:4(6Z,9Z,12Z,15Z)/0:0); Dihydroxyacetone phosphate; Eicosanoyl-CoA; Glycerol 3-phosphate; Hydrogen Ion; LysoPA(20:0/0:0); NAD; NADH; PA(20:0/18:4(6Z,9Z,12Z,15Z)); Phosphate; Stearidonoyl-CoA; TG(20:0/18:4(6Z,9Z,12Z,15Z)/18:1(11Z)); Water

References
PMID 15057822, PMID 22673903